Cysteine Metabolism in an organism or community that the file does not name
Subsystem of Empty model structure (CompBtBs/DenoisingFBA), a genome-scale metabolic model of an organism or community that the file does not name. It holds 6 reactions and 3 genes.
The model file names no subsystems; reactions are grouped by the subsystem or pathway that their identifiers have in BiGG, VMH, KEGG or MetaCyc, so a group may be only a fragment of its pathway.

- AKGc + cysteinec → glutamatec + mercaptopyruvatec in the cytosol. GOT1 (EC 2.6.1.1, 2.6.1.3), encoded by G_ENSG00000120053 [GOT1].
- cyanc + mercaptopyruvatec → Hc + pyruvatec + tcyntc in the cytosol. 3-mercaptopyruvate sulfurtransferase (EC 2.8.1.2), encoded by G_ENSG00000128309 [MPST].
- 3sulfinoalaninec + AKGc + Hc → 3sulfinopyruvatec + glutamatec in the cytosol. 3SALATAc (EC 2.6.1.1), encoded by G_ENSG00000120053 [GOT1].
- 3sulfinopyruvatec + H2Oc → Hc + pyruvatec + sulfitec in the cytosol. 3SPYRSTc (EC 3.13.1), no gene assigned.
- 3sulfinoalaninem + AKGm + Hm → 3sulfinopyruvatem + glutamatem in the mitochondrium. 3SALATAm (EC 2.6.1.1), encoded by G_ENSG00000125166 [GOT2].
- 3sulfinopyruvatem + H2Om → Hm + pyruvatem + sulfitem in the mitochondrium. 3SPYRSTm (EC 3.13.1), no gene assigned.